One subsystem of mbry_add_from_modelseed_5 (xinlia/BuildGEM), a genome-scale metabolic model of Methylocystis bryophila: 20 reactions.
The model file names no subsystems; reactions are grouped by the subsystem or pathway that their identifiers have in BiGG, VMH, KEGG or MetaCyc, so a group may be only a fragment of its pathway.

1. chorismate:L-glutamine aminotransferase, EC 2.6.1.85
   L-Glutamine + Chorismate => ADC + L-Glutamate  (cytosol)

2. Tetrahydrofolyl-[Glu](n):L-glutamate gamma-ligase (ADP-forming), EC 6.3.2.17
   ATP + L-Glutamate <=> THF-L-glutamate + ADP + Phosphate  (cytosol)

3. Tetrahydrofolate:L-glutamate gamma-ligase (ADP-forming), EC 6.3.2.17
   ATP + L-Glutamate + Tetrahydrofolate <=> ADP + Phosphate + H+ + THF-L-glutamate  (cytosol)

4. 7,8-dihydropteroate:L-glutamate ligase (ADP-forming), EC 6.3.2.12, 6.3.2.17
   Dihydropteroate + ATP + L-Glutamate => ADP + Phosphate + H+ + Dihydrofolate  (cytosol)

5. tetrahydromethanopterin:alpha-L-glutamate ligase (ADP-forming), EC 6.3.2.33
   ATP + L-Glutamate + H4MPT => tetrahydrosarcinapterin + ADP + Phosphate + H+  (cytosol)

6. 4-amino-4-deoxychorismate pyruvate-lyase, EC 4.1.3.38
   ADC => ABEE + Pyruvate + H+  (cytosol)

7. 2-amino-4-hydroxy-6-hydroxymethyl-7,8-dihydropteridine-diphosphate:4-aminobenzoate 2-amino-4-hydroxydihydropteridine-6-methenyltransferase, EC 2.5.1.15
   2-Amino-4-hydroxy-6-hydroxymethyl-7-8-dihydropteridinediphosphate + ABEE => PPi + Dihydropteroate  (cytosol)

8. 2-amino-4-hydroxy-6-hydroxymethyl-7,8-dihydropteridine:4-aminobenzoate 2-amino-4-hydroxydihydropteridine-6-methenyltransferase, EC 2.5.1.15
   6-hydroxymethyl dihydropterin + ABEE => H2O + Dihydropteroate  (cytosol)

9. ATP:2-amino-4-hydroxy-6-hydroxymethyl-7,8-dihydropteridine 6'-pyrophosphotransferase, EC 2.7.6.3
   ATP + 6-hydroxymethyl dihydropterin => AMP + 2 H+ + 2-Amino-4-hydroxy-6-hydroxymethyl-7-8-dihydropteridinediphosphate  (cytosol)

10. 2-Amino-4-hydroxy-6-(erythro-1,2,3-trihydroxypropyl) dihydropteridine triphosphate hydrolase, EC 3.5.4.16
   7,8-Dihydroneopterin 3'-triphosphate + H2O => 2,5-Diamino-6-(5'-triphosphoryl-3',4'-trihydroxy-2'-oxopentyl)- amino-4-oxopyrimidine  (cytosol)

11. 2-amino-4-hydroxy-6-(erythro-1,2,3-trihydroxypropyl) dihydropteridine triphosphate lyase, EC 4.2.3.12
   7,8-Dihydroneopterin 3'-triphosphate => 6-Pyruvoyltetrahydropterin + Triphosphate  (cytosol)

12. GTP 8,9-lyase (cyclic pyranopterin monophosphate-forming), EC 4.1.99.18
   H2O + GTP => 8-amino-2,12,12-trihydroxy-4,4a,5a,6,9,10,11,11a,12,12a-decahydro-[1,3,2]dioxaphosphinino[4',5':5,6]pyrano[3,2-g]pteridine 2-oxide + PPi + H+  (cytosol)

13. R09395
   2 S-donor + 8-amino-2,12,12-trihydroxy-4,4a,5a,6,9,10,11,11a,12,12a-decahydro-[1,3,2]dioxaphosphinino[4',5':5,6]pyrano[3,2-g]pteridine 2-oxide => Molybdopterin + 2 H+  (cytosol)

14. 7,8-dihydroneopterin 3'-triphosphate acetaldehyde-lyase (6-carboxy-5,6,7,8-tetrahydropterin and triphosphate-forming), EC 4.1.2.50
   H2O + 7,8-Dihydroneopterin 3'-triphosphate => 2-amino-4-oxo-3,4,5,6,7,8-hexahydropteridine-6-carboxylate + H+ + Acetaldehyde + Triphosphate  (cytosol)

15. 6-carboxy-5,6,7,8-tetrahydropterin ammonia-lyase, EC 4.3.99.3
   H+ + 2-amino-4-oxo-3,4,5,6,7,8-hexahydropteridine-6-carboxylate => 2-amino-4-oxo-4,7-dihydro-3H-pyrrolo[2,3-d]pyrimidine-5-carboxylate + NH3  (cytosol)

16. 7-carboxy-7-carbaguanine:ammonia ligase (ADP-forming), EC 6.3.4.20
   ATP + NH3 + 2-amino-4-oxo-4,7-dihydro-3H-pyrrolo[2,3-d]pyrimidine-5-carboxylate => 7-Cyano-7-deazaguanine + H2O + ADP + Phosphate + H+  (cytosol)

17. 7-aminomethyl-7-carbaguanine:NADP+ oxidoreductase, EC 1.7.1.13
   Base Q + 2 NADP => 2 NADPH + 3 H+ + 7-Cyano-7-deazaguanine  (cytosol)

18. GTP 8,9-hydrolase, EC 3.5.4.16
   H2O + GTP => H+ + Formamidopyrimidine nucleoside triphosphate  (cytosol)

19. formamidopyrimidine nucleoside triphosphate amidohydrolase, EC 3.5.4.16
   Formamidopyrimidine nucleoside triphosphate + H2O => Formate + H+ + 2,5-Diaminopyrimidine nucleoside triphosphate  (cytosol)

20. 2,5-Diaminopyrimidine nucleoside triphosphate mutase, EC 3.5.4.16
   2,5-Diaminopyrimidine nucleoside triphosphate => 2,5-Diamino-6-(5'-triphosphoryl-3',4'-trihydroxy-2'-oxopentyl)- amino-4-oxopyrimidine  (cytosol)

Subsystem: Folate biosynthesis